A KEGG organism pathway
Organism: Cellulomonas sp. PSBB021 (Prokaryotes > Bacteria > Actinomycetota > Cellulomonas)
Genes are placed on KEGG's reference pathway by orthology. The organism may not use every step.

Reaction sequence 1 (genes listed for only part of it):
1. Palmitoyl-CoA => trans-Hexadec-2-enoyl-CoA. Palmitoyl-CoA + FAD <=> trans-Hexadec-2-enoyl-CoA + FADH2 (R01279, EC 1.3.3.6). Catalysed by acyl-CoA oxidase: CBP52_10785.
2. trans-Hexadec-2-enoyl-CoA <=> (S)-3-Hydroxyhexadecanoyl-CoA. Reaction R04738. No gene is listed for this step.
3. (S)-3-Hydroxyhexadecanoyl-CoA <=> 3-Oxopalmitoyl-CoA. Reaction R04737. No gene is listed for this step.
4. 3-Oxopalmitoyl-CoA <=> Tetradecanoyl-CoA + Acetyl-CoA. Tetradecanoyl-CoA + Acetyl-CoA <=> CoA + 3-Oxopalmitoyl-CoA (R03991, EC 2.3.1.16). Catalysed by acetyl-CoA acyltransferase: CBP52_05695.
5. Tetradecanoyl-CoA => trans-Tetradec-2-enoyl-CoA. Tetradecanoyl-CoA + FAD <=> trans-Tetradec-2-enoyl-CoA + FADH2 (R03990, EC 1.3.3.6). Catalysed by acyl-CoA oxidase: CBP52_10785.
6. trans-Tetradec-2-enoyl-CoA <=> (S)-3-Hydroxytetradecanoyl-CoA. Reaction R04740. No gene is listed for this step.
7. (S)-3-Hydroxytetradecanoyl-CoA <=> 3-Oxotetradecanoyl-CoA. Reaction R04739. No gene is listed for this step.
8. 3-Oxotetradecanoyl-CoA <=> Lauroyl-CoA + Acetyl-CoA. Lauroyl-CoA + Acetyl-CoA <=> CoA + 3-Oxotetradecanoyl-CoA (R03858, EC 2.3.1.16). Catalysed by acetyl-CoA acyltransferase: CBP52_05695.
9. Lauroyl-CoA => 2-trans-Dodecenoyl-CoA. Lauroyl-CoA + FAD <=> 2-trans-Dodecenoyl-CoA + FADH2 (R03857, EC 1.3.3.6). Catalysed by acyl-CoA oxidase: CBP52_10785.
10. 2-trans-Dodecenoyl-CoA <=> (S)-3-Hydroxydodecanoyl-CoA. Reaction R04170. No gene is listed for this step.
11. (S)-3-Hydroxydodecanoyl-CoA <=> 3-Oxododecanoyl-CoA. Reaction R04741. No gene is listed for this step.
12. 3-Oxododecanoyl-CoA <=> Decanoyl-CoA + Acetyl-CoA. Decanoyl-CoA + Acetyl-CoA <=> CoA + 3-Oxododecanoyl-CoA (R04742, EC 2.3.1.16). Catalysed by acetyl-CoA acyltransferase: CBP52_05695.
13. Decanoyl-CoA => trans-Dec-2-enoyl-CoA. Decanoyl-CoA + FAD <=> trans-Dec-2-enoyl-CoA + FADH2 (R04754, EC 1.3.3.6). Catalysed by acyl-CoA oxidase: CBP52_10785.
14. trans-Dec-2-enoyl-CoA <=> (S)-Hydroxydecanoyl-CoA. Reaction R04744. No gene is listed for this step.
15. (S)-Hydroxydecanoyl-CoA <=> 3-Oxodecanoyl-CoA. Reaction R04743. No gene is listed for this step.
16. 3-Oxodecanoyl-CoA <=> Octanoyl-CoA + Acetyl-CoA. Octanoyl-CoA + Acetyl-CoA <=> CoA + 3-Oxodecanoyl-CoA (R03778, EC 2.3.1.16). Catalysed by acetyl-CoA acyltransferase: CBP52_05695.
17. Octanoyl-CoA => trans-Oct-2-enoyl-CoA. Octanoyl-CoA + FAD <=> trans-Oct-2-enoyl-CoA + FADH2 (R03777, EC 1.3.3.6). Catalysed by acyl-CoA oxidase: CBP52_10785.
18. trans-Oct-2-enoyl-CoA <=> (S)-3-Hydroxyoctanoyl-CoA. Reaction R04746. No gene is listed for this step.
19. (S)-3-Hydroxyoctanoyl-CoA <=> 3-Oxooctanoyl-CoA. Reaction R04745. No gene is listed for this step.
20. 3-Oxooctanoyl-CoA <=> Hexanoyl-CoA + Acetyl-CoA. Hexanoyl-CoA + Acetyl-CoA <=> CoA + 3-Oxooctanoyl-CoA (R04747, EC 2.3.1.16). Catalysed by acetyl-CoA acyltransferase: CBP52_05695.
21. Hexanoyl-CoA => trans-Hex-2-enoyl-CoA. Hexanoyl-CoA + FAD <=> trans-Hex-2-enoyl-CoA + FADH2 (R04751, EC 1.3.3.6). Catalysed by acyl-CoA oxidase: CBP52_10785.
22. trans-Hex-2-enoyl-CoA <=> (S)-Hydroxyhexanoyl-CoA. Reaction R04749. No gene is listed for this step.
23. (S)-Hydroxyhexanoyl-CoA <=> 3-Oxohexanoyl-CoA. Reaction R04748. No gene is listed for this step.
24. 3-Oxohexanoyl-CoA <=> Butanoyl-CoA + Acetyl-CoA. Acetyl-CoA + Butanoyl-CoA <=> CoA + 3-Oxohexanoyl-CoA (R01177, EC 2.3.1.16, 2.3.1.9). Catalysed by acetyl-CoA C-acetyltransferase: CBP52_10795; acetyl-CoA acyltransferase: CBP52_05695.
25. Butanoyl-CoA <=> Crotonoyl-CoA. Butanoyl-CoA + FAD <=> FADH2 + Crotonoyl-CoA (R01175, EC 1.3.3.6). Catalysed by acyl-CoA oxidase: CBP52_10785.
26. Crotonoyl-CoA <=> (S)-3-Hydroxybutanoyl-CoA. Reaction R03026. No gene is listed for this step.
27. (S)-3-Hydroxybutanoyl-CoA <=> Acetoacetyl-CoA. Reaction R01975. No gene is listed for this step.
28. Acetoacetyl-CoA <=> Acetyl-CoA. 2 Acetyl-CoA <=> CoA + Acetoacetyl-CoA (R00238, EC 2.3.1.16, 2.3.1.9). Catalysed by acetyl-CoA C-acetyltransferase: CBP52_10795; acetyl-CoA acyltransferase: CBP52_05695.

Reaction sequence 2 (genes listed for only part of it):
1. Acetyl-CoA => Malonyl-CoA. ATP + Acetyl-CoA + HCO3- <=> ADP + Orthophosphate + Malonyl-CoA (R00742, EC 6.4.1.2). Catalysed by acetyl-CoA/propionyl-CoA/long-chain acyl-CoA carboxylase, biotin carboxylase, biotin carboxyl carrier protein: CBP52_00580.
2. Malonyl-CoA => Malonyl-[acyl-carrier protein]. Malonyl-CoA + Acyl-carrier protein <=> CoA + Malonyl-[acyl-carrier protein] (R01626, EC 2.3.1.39). Catalysed by [acyl-carrier-protein] S-malonyltransferase: CBP52_06490.
3. From the substrate of step 1: Acetyl-CoA => Acetyl-[acyl-carrier protein]. Reaction R01624. No gene is listed for this step.
4. Acetyl-[acyl-carrier protein] + Malonyl-[acyl-carrier protein] => Acetoacetyl-[acp]. Acetyl-[acyl-carrier protein] + Malonyl-[acyl-carrier protein] <=> Acetoacetyl-[acp] + CO2 + Acyl-carrier protein (R04355, EC 2.3.1.179). Catalysed by 3-oxoacyl-[acyl-carrier-protein] synthase II: CBP52_06505.
* Alternative to steps 3-4: Acetyl-CoA + Malonyl-[acyl-carrier protein] => Acetoacetyl-[acp]. Acetyl-CoA + Malonyl-[acyl-carrier protein] <=> Acetoacetyl-[acp] + CoA + CO2 (R10707, EC 2.3.1.180). Catalysed by 3-oxoacyl-[acyl-carrier-protein] synthase III: CBP52_06495.

Further reactions:
* Acetoacetyl-[acp] => (3R)-3-Hydroxybutanoyl-[acyl-carrier protein]. (3R)-3-Hydroxybutanoyl-[acyl-carrier protein] + NADP+ <=> Acetoacetyl-[acp] + NADPH + H+ (R04533, EC 1.1.1.100). Catalysed by 3-oxoacyl-[acyl-carrier protein] reductase: CBP52_10800, CBP52_12465.
* Butyryl-[acp] + Malonyl-[acyl-carrier protein] => 3-Oxohexanoyl-[acp]. Butyryl-[acp] + Malonyl-[acyl-carrier protein] <=> 3-Oxohexanoyl-[acp] + CO2 + Acyl-carrier protein (R04952, EC 2.3.1.179). Catalysed by 3-oxoacyl-[acyl-carrier-protein] synthase II: CBP52_06505.
* 3-Oxohexanoyl-[acp] => (3R)-3-Hydroxyhexanoyl-[acyl-carrier protein]. (3R)-3-Hydroxyhexanoyl-[acyl-carrier protein] + NADP+ <=> 3-Oxohexanoyl-[acp] + NADPH + H+ (R04953, EC 1.1.1.100). Catalysed by 3-oxoacyl-[acyl-carrier protein] reductase: CBP52_10800, CBP52_12465.
* Hexanoyl-[acp] + Malonyl-[acyl-carrier protein] => 3-Oxooctanoyl-[acp]. Hexanoyl-[acp] + Malonyl-[acyl-carrier protein] <=> 3-Oxooctanoyl-[acp] + CO2 + Acyl-carrier protein (R04957, EC 2.3.1.179). Catalysed by 3-oxoacyl-[acyl-carrier-protein] synthase II: CBP52_06505.
* 3-Oxooctanoyl-[acp] => (3R)-3-Hydroxyoctanoyl-[acyl-carrier protein]. (3R)-3-Hydroxyoctanoyl-[acyl-carrier protein] + NADP+ <=> 3-Oxooctanoyl-[acp] + NADPH + H+ (R04536, EC 1.1.1.100). Catalysed by 3-oxoacyl-[acyl-carrier protein] reductase: CBP52_10800, CBP52_12465.
* Octanoyl-[acp] + Malonyl-[acyl-carrier protein] => 3-Oxodecanoyl-[acp]. Octanoyl-[acp] + Malonyl-[acyl-carrier protein] <=> 3-Oxodecanoyl-[acp] + CO2 + Acyl-carrier protein (R04960, EC 2.3.1.179). Catalysed by 3-oxoacyl-[acyl-carrier-protein] synthase II: CBP52_06505.
* 3-Oxodecanoyl-[acp] => (3R)-3-Hydroxydecanoyl-[acyl-carrier protein]. (3R)-3-Hydroxydecanoyl-[acyl-carrier protein] + NADP+ <=> 3-Oxodecanoyl-[acp] + NADPH (R04534, EC 1.1.1.100). Catalysed by 3-oxoacyl-[acyl-carrier protein] reductase: CBP52_10800, CBP52_12465.
* Decanoyl-[acp] + Malonyl-[acyl-carrier protein] => 3-Oxododecanoyl-[acp]. Decanoyl-[acp] + Malonyl-[acyl-carrier protein] <=> 3-Oxododecanoyl-[acp] + CO2 + Acyl-carrier protein (R04963, EC 2.3.1.179). Catalysed by 3-oxoacyl-[acyl-carrier-protein] synthase II: CBP52_06505.
* 3-Oxododecanoyl-[acp] => (3R)-3-Hydroxydodecanoyl-[acyl-carrier protein]. (3R)-3-Hydroxydodecanoyl-[acyl-carrier protein] + NADP+ <=> 3-Oxododecanoyl-[acp] + NADPH + H+ (R04964, EC 1.1.1.100). Catalysed by 3-oxoacyl-[acyl-carrier protein] reductase: CBP52_10800, CBP52_12465.
* Dodecanoyl-[acyl-carrier protein] + Malonyl-[acyl-carrier protein] => 3-Oxotetradecanoyl-[acp]. Dodecanoyl-[acyl-carrier protein] + Malonyl-[acyl-carrier protein] <=> 3-Oxotetradecanoyl-[acp] + CO2 + Acyl-carrier protein (R04726, EC 2.3.1.179). Catalysed by 3-oxoacyl-[acyl-carrier-protein] synthase II: CBP52_06505.
* 3-Oxotetradecanoyl-[acp] => (3R)-3-Hydroxytetradecanoyl-[acyl-carrier protein]. (3R)-3-Hydroxytetradecanoyl-[acyl-carrier protein] + NADP+ <=> 3-Oxotetradecanoyl-[acp] + NADPH + H+ (R04566, EC 1.1.1.100). Catalysed by 3-oxoacyl-[acyl-carrier protein] reductase: CBP52_10800, CBP52_12465.
* Tetradecanoyl-[acp] + Malonyl-[acyl-carrier protein] => 3-Oxohexadecanoyl-[acp]. Tetradecanoyl-[acp] + Malonyl-[acyl-carrier protein] <=> 3-Oxohexadecanoyl-[acp] + CO2 + Acyl-carrier protein (R04968, EC 2.3.1.179). Catalysed by 3-oxoacyl-[acyl-carrier-protein] synthase II: CBP52_06505.
* 3-Oxohexadecanoyl-[acp] => (3R)-3-Hydroxypalmitoyl-[acyl-carrier protein]. (3R)-3-Hydroxypalmitoyl-[acyl-carrier protein] + NADP+ <=> 3-Oxohexadecanoyl-[acp] + NADPH + H+ (R04543, EC 1.1.1.100). Catalysed by 3-oxoacyl-[acyl-carrier protein] reductase: CBP52_10800, CBP52_12465.
* (6Z,9Z,12Z,15Z,18Z,21Z)-Tetracosahexaenoyl-CoA => (2E,6Z,9Z,12Z,15Z,18Z,21Z)-Tetracosaheptaenoyl-CoA. (6Z,9Z,12Z,15Z,18Z,21Z)-Tetracosahexaenoyl-CoA + Oxygen <=> (2E,6Z,9Z,12Z,15Z,18Z,21Z)-Tetracosaheptaenoyl-CoA + Hydrogen peroxide (R07934, EC 1.3.3.6). Catalysed by acyl-CoA oxidase: CBP52_10785.
* (6Z,9Z,12Z,15Z,18Z)-Tetracosapentaenoyl-CoA => (2E,6Z,9Z,12Z,15Z,18Z)-Tetracosahexaenoyl-CoA. (6Z,9Z,12Z,15Z,18Z)-Tetracosapentaenoyl-CoA + Oxygen <=> (2E,6Z,9Z,12Z,15Z,18Z)-Tetracosahexaenoyl-CoA + Hydrogen peroxide (R07950, EC 1.3.3.6). Catalysed by acyl-CoA oxidase: CBP52_10785.
* Hexadecanoic acid => Palmitoyl-CoA. ATP + Hexadecanoic acid + CoA <=> AMP + Palmitoyl-CoA + Diphosphate (R01280, EC 6.2.1.3). Catalysed by long-chain-fatty-acid---CoA ligase: CBP52_02530, CBP52_05960, CBP52_13140.
* Hexadecanoyl-[acp] => 3-Oxostearoyl-[acp]. Hexadecanoyl-[acp] + Malonyl-[acyl-carrier protein] <=> 3-Oxostearoyl-[acp] + Acyl-carrier protein + CO2 (R07762, EC 2.3.1.179). Catalysed by 3-oxoacyl-[acyl-carrier-protein] synthase II: CBP52_06505.
* 3-Oxostearoyl-[acp] => (3R)-3-Hydroxyoctadecanoyl-[acyl-carrier protein]. 3-Oxostearoyl-[acp] + NADPH + H+ <=> (3R)-3-Hydroxyoctadecanoyl-[acyl-carrier protein] + NADP+ (R07763, EC 1.1.1.100). Catalysed by 3-oxoacyl-[acyl-carrier protein] reductase: CBP52_10800, CBP52_12465.

This pathway is Fatty acid metabolism - Cellulomonas sp. PSBB021.
KEGG pathway cez01212
Class: Pathway map

Modules complete in this genome:
* beta-Oxidation, acyl-CoA synthesis (M00086)
